One subsystem of SRR9220035.asm1 (Gibbons-Lab/2021_microbiome_course_data), a genome-scale metabolic model of an organism or community that the file does not name: 4 reactions and 6 genes.
The model file names no subsystems; reactions are grouped by the subsystem or pathway that their identifiers have in BiGG, VMH, KEGG or MetaCyc, so a group may be only a fragment of its pathway.

1. Methylglyoxal synthase, EC 4.2.3.3
   Dihydroxyacetone phosphate -> Methylglyoxal + Phosphate  (cytosol)
   Genes: k141_31_936 (can also be spontaneous)
   Rhea 17937, 17938; KEGG R01016; MetaNetX MNXR101551

2. Aldose reductase (methylglyoxal), EC 1.1.1.-
   H+ + Methylglyoxal + NADPH -> Acetol cytosol + NADP+  (cytosol)
   Genes: k141_13_126 or k141_31_1084 or k141_31_277 or k141_31_628
   Rhea 27986, 27987; KEGG R02528; MetaNetX MNXR95788

3. D-Lactaldehyde:NAD+ 1-oxidoreductase, EC 1.1.1.78, 1.1.1.79
   H+ + Methylglyoxal + NADH -> D-Lactaldehyde + NAD+  (cytosol)
   Genes: k141_13_126
   Rhea 24528, 24529; KEGG R02527; MetaNetX MNXR101008

4. Lacaldehyde reductase (R-propane-1,2-diol forming), EC 1.1.1.77
   H+ + D-Lactaldehyde + NADH <-> (R)-Propane-1,2-diol + NAD+  (cytosol)
   Genes: k141_13_126 or k141_31_884
   Rhea 23872, 23873; KEGG R03080; MetaNetX MNXR95713

Genes: k141_13_126, k141_31_1084, k141_31_277, k141_31_628, k141_31_884, k141_31_936

Subsystem: Methylglyoxal Metabolism